One subsystem of KBase model GCF_001444425.1, a genome-scale metabolic model of Pseudohongiella spirulinae: 13 reactions and 12 genes.
The model file names no subsystems; reactions are grouped by the subsystem or pathway that their identifiers have in BiGG, VMH, KEGG or MetaCyc, so a group may be only a fragment of its pathway.

reaction | equation | compartment | EC | gene rule | PMID
chorismate:L-glutamine aminotransferase | L-Glutamine + Chorismate ⇌ L-Glutamate + ADC | cytosol | 2.6.1.85 | PS2015_RS13580 or (PS2015_RS04140 and PS2015_RS13580) or PS2015_RS07845 | -
7,8-dihydropteroate:L-glutamate ligase (ADP-forming) | ATP + L-Glutamate + Dihydropteroate → ADP + Phosphate + H+ + Dihydrofolate | cytosol | 6.3.2.12, 6.3.2.17 | PS2015_RS09225 | -
Tetrahydrofolate:L-glutamate gamma-ligase (ADP-forming) | ATP + L-Glutamate + Tetrahydrofolate → ADP + Phosphate + H+ + THF-L-glutamate | cytosol | 6.3.2.17 | PS2015_RS09225 | -
4-amino-4-deoxychorismate pyruvate-lyase | ADC → Pyruvate + H+ + ABEE | cytosol | 4.1.3.38 | PS2015_RS07530 | -
2-amino-4-hydroxy-6-hydroxymethyl-7,8-dihydropteridine-diphosphate:4-aminobenzoate 2-amino-4-hydroxydihydropteridine-6-methenyltransferase | ABEE + 2-Amino-4-hydroxy-6-hydroxymethyl-7-8-dihydropteridinediphosphate → PPi + H+ + Dihydropteroate | cytosol | 2.5.1.15 | PS2015_RS13370 | -
2-amino-4-hydroxy-6-hydroxymethyl-7,8-dihydropteridine:4-aminobenzoate 2-amino-4-hydroxydihydropteridine-6-methenyltransferase | ABEE + 6-hydroxymethyl dihydropterin ⇌ H2O + Dihydropteroate | cytosol | 2.5.1.15 | PS2015_RS13370 | -
GTP 8,9-hydrolase | H2O + GTP → Formamidopyrimidine nucleoside triphosphate | cytosol | 3.5.4.16 | PS2015_RS09285 | -
formamidopyrimidine nucleoside triphosphate amidohydrolase | H2O + Formamidopyrimidine nucleoside triphosphate ⇌ Formate + H+ + 2,5-Diaminopyrimidine nucleoside triphosphate | cytosol | 3.5.4.16 | PS2015_RS09285 | -
2,5-Diaminopyrimidine nucleoside triphosphate mutase | 2,5-Diaminopyrimidine nucleoside triphosphate ⇌ 2,5-Diamino-6-(5'-triphosphoryl-3',4'-trihydroxy-2'-oxopentyl)- amino-4-oxopyrimidine | cytosol | 3.5.4.16 | PS2015_RS09285 | -
2-Amino-4-hydroxy-6-(erythro-1,2,3-trihydroxypropyl) dihydropteridine triphosphate hydrolase | 2,5-Diamino-6-(5'-triphosphoryl-3',4'-trihydroxy-2'-oxopentyl)- amino-4-oxopyrimidine → H2O + 7,8-Dihydroneopterin 3'-triphosphate | cytosol | 3.5.4.16 | PS2015_RS09285 | -
2-Amino-4-hydroxy-6-(erythro-1,2,3-trihydroxypropyl) dihydropteridine triphosphate phosphohydrolase (alkaline optimum) | 3 H2O + 7,8-Dihydroneopterin 3'-triphosphate → 3 Phosphate + 3 H+ + Dihydroneopterin | cytosol | 3.1.3.1 | PS2015_RS12990 and PS2015_RS00360 | -
2-amino-4-hydroxy-6-(D-erythro-1,2,3-trihydroxypropyl)-7,8-dihydropteridine glycolaldehyde-lyase | Dihydroneopterin ⇌ Glycolaldehyde + 6-hydroxymethyl dihydropterin | cytosol | 4.1.2.25 | PS2015_RS13775 | -
ATP:2-amino-4-hydroxy-6-hydroxymethyl-7,8-dihydropteridine 6'-pyrophosphotransferase | ATP + 6-hydroxymethyl dihydropterin ⇌ AMP + H+ + 2-Amino-4-hydroxy-6-hydroxymethyl-7-8-dihydropteridinediphosphate | cytosol | 2.7.6.3 | PS2015_RS13450 and PS2015_RS13770 | -

Genes: PS2015_RS13370, PS2015_RS13775, PS2015_RS09285, PS2015_RS13450, PS2015_RS13770, PS2015_RS12990, PS2015_RS00360, PS2015_RS07530, PS2015_RS13580, PS2015_RS04140, PS2015_RS07845, PS2015_RS09225

Subsystem: Folate biosynthesis